One subsystem of Model Exported from COBRA Toolbox (emilpaulitz/PCM), a genome-scale metabolic model of an organism or community that the file does not name: 32 reactions and 53 genes.

- VAL_tRNAs + H+ + L-Valine + 0.65 ATP + 0.35 aATP → 0.35 aPPI + 0.65 PPi + Charged VAL tRNAs + AMP in the dark_Cytoplasm. VALINE--TRNA-LIGASE-RXN:Valine--tRNA ligase (EC 6.1.1.9), encoded by COBRAProtein143 [SOLYC12G019110.1] or COBRAProtein142 [SOLYC12G019100.1] or COBRAProtein141 [SOLYC09G007540.2].
- VAL_tRNAs + H+ + L-Valine + 0.65 ATP + 0.35 aATP → 0.35 aPPI + 0.65 PPi + Charged VAL tRNAs + AMP in the light_Cytoplasm. VALINE--TRNA-LIGASE-RXN:Valine--tRNA ligase (EC 6.1.1.9), encoded by COBRAProtein143 [SOLYC12G019110.1] or COBRAProtein142 [SOLYC12G019100.1] or COBRAProtein141 [SOLYC09G007540.2].
- H+ + 0.65 ATP + L-Lysine + LYS_tRNAs + 0.35 aATP → 0.35 aPPI + 0.65 PPi + Charged LYS tRNAs + AMP in the dark_Cytoplasm. LYSINE--TRNA-LIGASE-RXN:Lysine--tRNA ligase (EC 6.1.1.6), encoded by COBRAProtein333 [SOLYC06G050400.1] or COBRAProtein337 [SOLYC11G020030.1] or COBRAProtein334 [SOLYC06G073330.2] or COBRAProtein338 [SOLYC12G044690.1] or COBRAProtein336 [SOLYC10G076610.1] or COBRAProtein335 [SOLYC07G019620.1] or COBRAProtein332 [SOLYC01G005540.2].
- H+ + 0.65 ATP + L-Lysine + LYS_tRNAs + 0.35 aATP → 0.35 aPPI + 0.65 PPi + Charged LYS tRNAs + AMP in the light_Cytoplasm. LYSINE--TRNA-LIGASE-RXN:Lysine--tRNA ligase (EC 6.1.1.6), encoded by COBRAProtein333 [SOLYC06G050400.1] or COBRAProtein337 [SOLYC11G020030.1] or COBRAProtein334 [SOLYC06G073330.2] or COBRAProtein338 [SOLYC12G044690.1] or COBRAProtein336 [SOLYC10G076610.1] or COBRAProtein335 [SOLYC07G019620.1] or COBRAProtein332 [SOLYC01G005540.2].
- H+ + 0.65 ATP + L-Isoleucine + 0.35 aATP + ILE_tRNAs → 0.35 aPPI + 0.65 PPi + Charged ILE tRNAs + AMP in the dark_Cytoplasm. ISOLEUCINE--TRNA-LIGASE-RXN:Isoleucine--tRNA ligase (EC 6.1.1.5), encoded by COBRAProtein356 [SOLYC11G012140.1] or COBRAProtein355 [SOLYC01G080810.2].
- H+ + 0.65 ATP + L-Isoleucine + 0.35 aATP + ILE_tRNAs → 0.35 aPPI + 0.65 PPi + Charged ILE tRNAs + AMP in the light_Cytoplasm. ISOLEUCINE--TRNA-LIGASE-RXN:Isoleucine--tRNA ligase (EC 6.1.1.5), encoded by COBRAProtein356 [SOLYC11G012140.1] or COBRAProtein355 [SOLYC01G080810.2].
- H+ + 0.65 ATP + GLN_tRNAs + L-Glutamine + 0.35 aATP → 0.35 aPPI + 0.65 PPi + Charged GLN tRNAs + AMP in the light_Cytoplasm. GLUTAMINE--TRNA-LIGASE-RXN:Glutamine--tRNA ligase (EC 6.1.1.18), encoded by COBRAProtein371 [SOLYC01G102410.2] or COBRAProtein372 [SOLYC05G009220.2].
- H+ + 0.65 ATP + GLN_tRNAs + L-Glutamine + 0.35 aATP → 0.35 aPPI + 0.65 PPi + Charged GLN tRNAs + AMP in the dark_Cytoplasm. GLUTAMINE--TRNA-LIGASE-RXN:Glutamine--tRNA ligase (EC 6.1.1.18), encoded by COBRAProtein371 [SOLYC01G102410.2] or COBRAProtein372 [SOLYC05G009220.2].
- H+ + GLY_tRNAs + 0.65 ATP + Glycine + 0.35 aATP → Charged GLY tRNAs + 0.35 aPPI + 0.65 PPi + AMP in the dark_Cytoplasm. GLYCINE--TRNA-LIGASE-RXN:Glycine--tRNA ligase (EC 6.1.1.14), encoded by COBRAProtein374 [SOLYC03G118170.2] or COBRAProtein375 [SOLYC11G039830.1] or COBRAProtein373 [SOLYC01G090200.2].
- H+ + GLY_tRNAs + 0.65 ATP + Glycine + 0.35 aATP → Charged GLY tRNAs + 0.35 aPPI + 0.65 PPi + AMP in the light_Cytoplasm. GLYCINE--TRNA-LIGASE-RXN:Glycine--tRNA ligase (EC 6.1.1.14), encoded by COBRAProtein374 [SOLYC03G118170.2] or COBRAProtein375 [SOLYC11G039830.1] or COBRAProtein373 [SOLYC01G090200.2].
- L-Leucine + H+ + 0.65 ATP + LEU_tRNAs + 0.35 aATP → 0.35 aPPI + 0.65 PPi + Charged LEU tRNAs + AMP in the light_Cytoplasm. LEUCINE--TRNA-LIGASE-RXN:Leucine--tRNA ligase (EC 6.1.1.4), encoded by COBRAProtein472 [SOLYC02G080990.1] or COBRAProtein469 [SOLYC02G065300.1] or COBRAProtein470 [SOLYC02G069140.1] or COBRAProtein471 [SOLYC02G080980.2] or COBRAProtein473 [SOLYC02G081000.1].
- L-Leucine + H+ + 0.65 ATP + LEU_tRNAs + 0.35 aATP → 0.35 aPPI + Charged LEU tRNAs + 0.65 PPi + AMP in the dark_Cytoplasm. LEUCINE--TRNA-LIGASE-RXN:Leucine--tRNA ligase (EC 6.1.1.4), encoded by COBRAProtein472 [SOLYC02G080990.1] or COBRAProtein469 [SOLYC02G065300.1] or COBRAProtein470 [SOLYC02G069140.1] or COBRAProtein471 [SOLYC02G080980.2] or COBRAProtein473 [SOLYC02G081000.1].
- H+ + 0.65 ATP + L-Asparagine + ASN_tRNAs + 0.35 aATP → 0.35 aPPI + 0.65 PPi + Charged ASN tRNAs + AMP in the light_Cytoplasm. ASPARAGINE--TRNA-LIGASE-RXN:Asparagine--tRNA ligase (EC 6.1.1.22), encoded by COBRAProtein491 [SOLYC03G019940.2] or COBRAProtein493 [SOLYC10G080710.1] or COBRAProtein492 [SOLYC09G057950.2].
- H+ + 0.65 ATP + L-Asparagine + ASN_tRNAs + 0.35 aATP → 0.35 aPPI + 0.65 PPi + Charged ASN tRNAs + AMP in the dark_Cytoplasm. ASPARAGINE--TRNA-LIGASE-RXN:Asparagine--tRNA ligase (EC 6.1.1.22), encoded by COBRAProtein491 [SOLYC03G019940.2] or COBRAProtein493 [SOLYC10G080710.1] or COBRAProtein492 [SOLYC09G057950.2].
- H+ + L-ASPARTATE + 0.65 ATP + 0.35 aATP + ASP_tRNAs → 0.35 aPPI + 0.65 PPi + Charged ASP tRNAs + AMP in the dark_Cytoplasm. ASPARTATE--TRNA-LIGASE-RXN:Aspartate--tRNA ligase (EC 6.1.1.12), encoded by COBRAProtein627 [SOLYC05G056250.2] or COBRAProtein626 [SOLYC01G106740.2].
- H+ + L-ASPARTATE + 0.65 ATP + 0.35 aATP + ASP_tRNAs → 0.35 aPPI + 0.65 PPi + Charged ASP tRNAs + AMP in the light_Cytoplasm. ASPARTATE--TRNA-LIGASE-RXN:Aspartate--tRNA ligase (EC 6.1.1.12), encoded by COBRAProtein627 [SOLYC05G056250.2] or COBRAProtein626 [SOLYC01G106740.2].
- H+ + 0.65 ATP + SER_tRNAs + L-Serine + 0.35 aATP → 0.35 aPPI + 0.65 PPi + AMP + Charged SER tRNAs in the dark_Cytoplasm. SERINE--TRNA-LIGASE-RXN:Serine--tRNA ligase (EC 6.1.1.11), encoded by COBRAProtein649 [SOLYC01G098880.2] or COBRAProtein652 [SOLYC04G079870.1] or COBRAProtein650 [SOLYC04G074590.2] or COBRAProtein651 [SOLYC04G074630.2].
- H+ + 0.65 ATP + 0.35 aATP + HIS_tRNAs + L-Histidine → Charged HIS tRNAs + 0.35 aPPI + 0.65 PPi + AMP in the dark_Cytoplasm. HISTIDINE--TRNA-LIGASE-RXN:Histidine--tRNA ligase (EC 6.1.1.21), encoded by COBRAProtein655 [SOLYC11G044960.1] or COBRAProtein654 [SOLYC03G119280.2] or COBRAProtein653 [SOLYC01G102800.2].
- H+ + 0.65 ATP + 0.35 aATP + HIS_tRNAs + L-Histidine → Charged HIS tRNAs + 0.35 aPPI + 0.65 PPi + AMP in the light_Cytoplasm. HISTIDINE--TRNA-LIGASE-RXN:Histidine--tRNA ligase (EC 6.1.1.21), encoded by COBRAProtein655 [SOLYC11G044960.1] or COBRAProtein654 [SOLYC03G119280.2] or COBRAProtein653 [SOLYC01G102800.2].
- H+ + 0.65 ATP + SER_tRNAs + L-Serine + 0.35 aATP → 0.35 aPPI + 0.65 PPi + AMP + Charged SER tRNAs in the light_Cytoplasm. SERINE--TRNA-LIGASE-RXN:Serine--tRNA ligase (EC 6.1.1.11), encoded by COBRAProtein649 [SOLYC01G098880.2] or COBRAProtein652 [SOLYC04G079870.1] or COBRAProtein650 [SOLYC04G074590.2] or COBRAProtein651 [SOLYC04G074630.2].
- H+ + 0.65 ATP + TYR_tRNAs + 0.35 aATP + L-Tyrosine → 0.35 aPPI + 0.65 PPi + Charged TYR tRNAs + AMP in the light_Cytoplasm. TYROSINE--TRNA-LIGASE-RXN:Tyrosine--tRNA ligase (EC 6.1.1.1), encoded by COBRAProtein799 [SOLYC07G008530.1] or COBRAProtein798 [SOLYC01G109360.2].
- H+ + 0.65 ATP + TYR_tRNAs + 0.35 aATP + L-Tyrosine → 0.35 aPPI + 0.65 PPi + Charged TYR tRNAs + AMP in the dark_Cytoplasm. TYROSINE--TRNA-LIGASE-RXN:Tyrosine--tRNA ligase (EC 6.1.1.1), encoded by COBRAProtein799 [SOLYC07G008530.1] or COBRAProtein798 [SOLYC01G109360.2].
- H+ + 0.65 ATP + L-Methionine + 0.35 aATP + MET_tRNAs → Charged MET tRNAs + 0.35 aPPI + 0.65 PPi + AMP in the light_Cytoplasm. METHIONINE--TRNA-LIGASE-RXN:Methionine--tRNA ligase (EC 6.1.1.10), encoded by COBRAProtein863 [SOLYC08G015960.2] or COBRAProtein860 [SOLYC05G054600.2] or COBRAProtein862 [SOLYC07G008950.2] or COBRAProtein861 [SOLYC06G048610.2].
- H+ + 0.65 ATP + L-Methionine + 0.35 aATP + MET_tRNAs → Charged MET tRNAs + 0.35 aPPI + 0.65 PPi + AMP in the dark_Cytoplasm. METHIONINE--TRNA-LIGASE-RXN:Methionine--tRNA ligase (EC 6.1.1.10), encoded by COBRAProtein863 [SOLYC08G015960.2] or COBRAProtein860 [SOLYC05G054600.2] or COBRAProtein862 [SOLYC07G008950.2] or COBRAProtein861 [SOLYC06G048610.2].
- H+ + 0.65 ATP + L-Phenylalanine + PHE_tRNAs + 0.35 aATP → 0.35 aPPI + 0.65 PPi + Charged PHE tRNAs + AMP in the light_Cytoplasm. PHENYLALANINE--TRNA-LIGASE-RXN:Phenylalanine--tRNA ligase (EC 6.1.1.20), encoded by COBRAProtein868 [SOLYC05G056260.2] or COBRAProtein866 [SOLYC02G061620.1] or COBRAProtein864 [SOLYC01G008310.2] or COBRAProtein869 [SOLYC10G007060.2] or COBRAProtein865 [SOLYC01G081220.1] or COBRAProtein867 [SOLYC02G090860.2].
- H+ + 0.65 ATP + L-Phenylalanine + PHE_tRNAs + 0.35 aATP → 0.35 aPPI + 0.65 PPi + Charged PHE tRNAs + AMP in the dark_Cytoplasm. PHENYLALANINE--TRNA-LIGASE-RXN:Phenylalanine--tRNA ligase (EC 6.1.1.20), encoded by COBRAProtein868 [SOLYC05G056260.2] or COBRAProtein866 [SOLYC02G061620.1] or COBRAProtein864 [SOLYC01G008310.2] or COBRAProtein869 [SOLYC10G007060.2] or COBRAProtein865 [SOLYC01G081220.1] or COBRAProtein867 [SOLYC02G090860.2].
- H+ + L-Threonine + 0.65 ATP + THR_tRNAs + 0.35 aATP → 0.35 aPPI + 0.65 PPi + Charged THR tRNAs + AMP in the dark_Cytoplasm. THREONINE--TRNA-LIGASE-RXN:Threonine--tRNA ligase (EC 6.1.1.3), encoded by COBRAProtein901 [SOLYC07G064750.1] or COBRAProtein900 [SOLYC07G048080.2] or COBRAProtein902 [SOLYC08G074550.2] or COBRAProtein899 [SOLYC05G005800.2].
- H+ + 0.65 ATP + ALA_tRNAs + 0.35 aATP + L-ALPHA-ALANINE → 0.35 aPPI + 0.65 PPi + Charged ALA tRNAs + AMP in the light_Cytoplasm. ALANINE--TRNA-LIGASE-RXN:Alanine--tRNA ligase (EC 6.1.1.7), encoded by COBRAProtein904 [SOLYC03G097290.2] or COBRAProtein903 [SOLYC01G111990.2].
- H+ + 0.65 ATP + ALA_tRNAs + 0.35 aATP + L-ALPHA-ALANINE → 0.35 aPPI + 0.65 PPi + Charged ALA tRNAs + AMP in the dark_Cytoplasm. ALANINE--TRNA-LIGASE-RXN:Alanine--tRNA ligase (EC 6.1.1.7), encoded by COBRAProtein904 [SOLYC03G097290.2] or COBRAProtein903 [SOLYC01G111990.2].
- H+ + L-Threonine + 0.65 ATP + THR_tRNAs + 0.35 aATP → 0.35 aPPI + 0.65 PPi + Charged THR tRNAs + AMP in the light_Cytoplasm. THREONINE--TRNA-LIGASE-RXN:Threonine--tRNA ligase (EC 6.1.1.3), encoded by COBRAProtein901 [SOLYC07G064750.1] or COBRAProtein900 [SOLYC07G048080.2] or COBRAProtein902 [SOLYC08G074550.2] or COBRAProtein899 [SOLYC05G005800.2].
- H+ + L-Arginine + 0.65 ATP + ARG_tRNAs + 0.35 aATP → 0.35 aPPI + 0.65 PPi + Charged ARG tRNAs + AMP in the light_Cytoplasm. ARGININE--TRNA-LIGASE-RXN:Arginine--tRNA ligase (EC 6.1.1.19), encoded by COBRAProtein963 [SOLYC12G008570.1].
- H+ + L-Arginine + 0.65 ATP + ARG_tRNAs + 0.35 aATP → 0.35 aPPI + 0.65 PPi + Charged ARG tRNAs + AMP in the dark_Cytoplasm. ARGININE--TRNA-LIGASE-RXN:Arginine--tRNA ligase (EC 6.1.1.19), encoded by COBRAProtein963 [SOLYC12G008570.1].

Genes: COBRAProtein143, COBRAProtein142, COBRAProtein141, COBRAProtein333, COBRAProtein337, COBRAProtein334, COBRAProtein338, COBRAProtein336, COBRAProtein335, COBRAProtein332, COBRAProtein356, COBRAProtein355, COBRAProtein371, COBRAProtein372, COBRAProtein374, COBRAProtein375, COBRAProtein373, COBRAProtein472, COBRAProtein469, COBRAProtein470, COBRAProtein471, COBRAProtein473, COBRAProtein491, COBRAProtein493, COBRAProtein492, COBRAProtein627, COBRAProtein626, COBRAProtein649, COBRAProtein652, COBRAProtein650, COBRAProtein651, COBRAProtein655, COBRAProtein654, COBRAProtein653, COBRAProtein799, COBRAProtein798, COBRAProtein863, COBRAProtein860, COBRAProtein862, COBRAProtein861, COBRAProtein868, COBRAProtein866, COBRAProtein864, COBRAProtein869, COBRAProtein865, COBRAProtein867, COBRAProtein901, COBRAProtein900, COBRAProtein902, COBRAProtein899, COBRAProtein904, COBRAProtein903, COBRAProtein963

Subsystem: tRNA charging pathway